Pathway: Pyrimidine metabolism - Flavobacterium psychrophilum FPG101
KEGG pathway fpy00240
Organism: Flavobacterium psychrophilum FPG101 (Prokaryotes > Bacteria > Bacteroidota > Flavobacterium)
Derived from the reference map by orthology, which does not show that the pathway is active here.
Class: Metabolism > Nucleotide metabolism

Pyrimidine ribonucleotide biosynthesis, UMP => UDP/UTP,CDP/CTP (module M00052, complete in this genome)
1. UMP <=> UDP. ATP + UMP <=> ADP + UDP (R00158, EC 2.7.4.22). Catalysed by uridylate kinase: pyrH (FPG101_02395).
2. UDP <=> UTP. ATP + UDP <=> ADP + UTP (R00156, EC 2.7.4.6). Catalysed by nucleoside-diphosphate kinase: FPG101_09355.
3. UTP => CTP. ATP + UTP + Ammonia <=> ADP + Orthophosphate + CTP (R00571, EC 6.3.4.2). Catalysed by CTP synthase: FPG101_04365. Alternatively: ATP + UTP + L-Glutamine + H2O <=> ADP + Orthophosphate + CTP + L-Glutamate (R00573, EC 6.3.4.2). Catalysed by CTP synthase: FPG101_04365.
4. CTP <=> CDP. ATP + CDP <=> ADP + CTP (R00570, EC 2.7.4.6). Catalysed by nucleoside-diphosphate kinase: FPG101_09355.

Deoxyribonucleotide biosynthesis, ADP/GDP/CDP/UDP => dATP/dGTP/dCTP/dUTP (module M00053, complete in this genome)
1. ADP => dADP. dADP + Thioredoxin disulfide + H2O <=> Thioredoxin + ADP (R02017, EC 1.17.4.1). Catalysed by ribonucleoside-diphosphate reductase alpha chain: FPG101_02505; ribonucleoside-diphosphate reductase beta chain: FPG101_02515.
2. dADP => dATP. ATP + dADP <=> ADP + dATP (R01137, EC 2.7.4.6). Catalysed by nucleoside-diphosphate kinase: FPG101_09355.
3. New starting compound: GDP => dGDP. dGDP + Thioredoxin disulfide + H2O <=> GDP + Thioredoxin (R02019, EC 1.17.4.1). Catalysed by ribonucleoside-diphosphate reductase alpha chain: FPG101_02505; ribonucleoside-diphosphate reductase beta chain: FPG101_02515.
4. dGDP => dGTP. ATP + dGDP <=> ADP + dGTP (R01857, EC 2.7.4.6). Catalysed by nucleoside-diphosphate kinase: FPG101_09355.
5. New starting compound: CDP => dCDP. dCDP + Thioredoxin disulfide + H2O <=> Thioredoxin + CDP (R02024, EC 1.17.4.1). Catalysed by ribonucleoside-diphosphate reductase alpha chain: FPG101_02505; ribonucleoside-diphosphate reductase beta chain: FPG101_02515.
6. dCDP <=> dCTP. ATP + dCDP <=> ADP + dCTP (R02326, EC 2.7.4.6). Catalysed by nucleoside-diphosphate kinase: FPG101_09355.
7. New starting compound: UDP => dUDP. dUDP + Thioredoxin disulfide + H2O <=> Thioredoxin + UDP (R02018, EC 1.17.4.1). Catalysed by ribonucleoside-diphosphate reductase alpha chain: FPG101_02505; ribonucleoside-diphosphate reductase beta chain: FPG101_02515.
8. dUDP <=> dUTP. ATP + dUDP <=> ADP + dUTP (R02331, EC 2.7.4.6). Catalysed by nucleoside-diphosphate kinase: FPG101_09355.

De novo pyrimidine biosynthesis, glutamine (+ PRPP) => UMP (module M00051, partly present)
1. L-Glutamine => Carbamoyl phosphate. 2 ATP + L-Glutamine + HCO3- + H2O <=> 2 ADP + Orthophosphate + L-Glutamate + Carbamoyl phosphate (R00575, EC 6.3.5.5). Catalysed by carbamoyl-phosphate synthase large subunit: FPG101_03905; carbamoyl-phosphate synthase small subunit: FPG101_11140.
2. Carbamoyl phosphate => N-Carbamoyl-L-aspartate. Carbamoyl phosphate + L-Aspartate <=> Orthophosphate + N-Carbamoyl-L-aspartate (R01397, EC 2.1.3.2). Catalysed by aspartate carbamoyltransferase catalytic subunit: FPG101_04935.
3. N-Carbamoyl-L-aspartate <=> (S)-Dihydroorotate. (S)-Dihydroorotate + H2O <=> N-Carbamoyl-L-aspartate (R01993, EC 3.5.2.3). Catalysed by dihydroorotase: FPG101_00965, FPG101_10030.
4. (S)-Dihydroorotate <=> Orotate. (S)-Dihydroorotate + Quinone <=> Orotate + Hydroquinone (R01868, EC 1.3.5.2). Catalysed by dihydroorotate dehydrogenase: FPG101_04780.
5. Orotate + 5-Phospho-alpha-D-ribose 1-diphosphate <=> Orotidine 5'-phosphate. Orotidine 5'-phosphate + Diphosphate <=> Orotate + 5-Phospho-alpha-D-ribose 1-diphosphate (R01870, EC 2.4.2.10). Catalysed by orotate phosphoribosyltransferase: FPG101_08245.
6. Orotidine 5'-phosphate => UMP. Orotidine 5'-phosphate <=> UMP + CO2 (R00965, EC 4.1.1.23). Catalysed by orotidine-5'-phosphate decarboxylase: FPG101_08940.

Pyrimidine deoxyribonucleotide biosynthesis, UDP => dTTP (module M00938, partly present)
1. UDP => dUDP. Reaction R02018 (FPG101_02505, FPG101_02515), as in step 7 of module M00053.
2. dUDP <=> dUTP. Reaction R02331 (FPG101_09355), as in step 8 of module M00053.
3. dUTP => dUMP. dUTP + H2O <=> dUMP + Diphosphate (R02100, EC 3.6.1.23). Catalysed by dUTP diphosphatase: FPG101_12915.
4. dUMP => dTMP. dUMP + 5,10-Methylenetetrahydrofolate <=> Dihydrofolate + dTMP (R02101, EC 2.1.1.45). Catalysed by thymidylate synthase: FPG101_01840.
5. dTMP => dTDP. Reaction R02094. No gene is listed for this step.
6. dTDP <=> dTTP. ATP + dTDP <=> ADP + dTTP (R02093, EC 2.7.4.6). Catalysed by nucleoside-diphosphate kinase: FPG101_09355.

Further reactions
Uracil => UMP. UMP + Diphosphate <=> Uracil + 5-Phospho-alpha-D-ribose 1-diphosphate (R00966, EC 2.4.2.9). Catalysed by uracil phosphoribosyltransferase: FPG101_13020; pyrimidine operon attenuation protein / uracil phosphoribosyltransferase: FPG101_04930, FPG101_09525.
UMP => Uridine. UMP + H2O <=> Uridine + Orthophosphate (R00963, EC 3.1.3.5). Catalysed by 5'-nucleotidase: FPG101_04705; 5'/3'-nucleotidase: FPG101_12315.
Uridine => UMP. ATP + Uridine <=> ADP + UMP (R00964, EC 2.7.1.48). Catalysed by uridine kinase: FPG101_10160.
Uridine => UMP. UTP + Uridine <=> UDP + UMP (R00967). Catalysed by uridine kinase: FPG101_10160.
Uridine => UMP. GTP + Uridine <=> GDP + UMP (R00968, EC 2.7.1.48). Catalysed by uridine kinase: FPG101_10160.
Uridine => UMP. ITP + Uridine <=> IDP + UMP (R00970). Catalysed by uridine kinase: FPG101_10160.
Uridine <=> Uracil. Uridine + Orthophosphate <=> Uracil + alpha-D-Ribose 1-phosphate (R01876, EC 2.4.2.3). Catalysed by uridine phosphorylase: FPG101_07065.
Uridine => UMP. dGTP + Uridine <=> dGDP + UMP (R01880). Catalysed by uridine kinase: FPG101_10160.
Uridine => UMP. dTTP + Uridine <=> dTDP + UMP (R02097). Catalysed by uridine kinase: FPG101_10160.
Uridine => UMP. dCTP + Uridine <=> dCDP + UMP (R02327). Catalysed by uridine kinase: FPG101_10160.
Uridine => UMP. dUTP + Uridine <=> dUDP + UMP (R02332). Catalysed by uridine kinase: FPG101_10160.
dUMP => Deoxyuridine. dUMP + H2O <=> Deoxyuridine + Orthophosphate (R02102, EC 3.1.3.5). Catalysed by 5'-nucleotidase: FPG101_04705; 5'/3'-nucleotidase: FPG101_12315.
Deoxyuridine => dUMP. ATP + Deoxyuridine <=> ADP + dUMP (R02099, EC 2.7.1.21). Catalysed by thymidine kinase: FPG101_07225.
Deoxyuridine <=> Uracil. Deoxyuridine + Orthophosphate <=> Uracil + 2-Deoxy-D-ribose 1-phosphate (R02484, EC 2.4.2.3). Catalysed by uridine phosphorylase: FPG101_07065.
dTMP => Thymidine. dTMP + H2O <=> Thymidine + Orthophosphate (R01569, EC 3.1.3.5). Catalysed by 5'-nucleotidase: FPG101_04705; 5'/3'-nucleotidase: FPG101_12315.
Thymidine => dTMP. ATP + Thymidine <=> ADP + dTMP (R01567, EC 2.7.1.21). Catalysed by thymidine kinase: FPG101_07225.
dTTP => dTMP. dTTP + H2O <=> dTMP + Diphosphate (R11323, EC 3.6.1.-). Catalysed by nucleoside triphosphate pyrophosphatase: FPG101_09425.
UTP => UMP. UTP + H2O <=> UMP + Diphosphate (R00662, EC 3.6.1.-). Catalysed by nucleoside triphosphate pyrophosphatase: FPG101_09425.
CTP => CMP. CTP + H2O <=> CMP + Diphosphate (R00515, EC 3.6.1.-). Catalysed by nucleoside triphosphate pyrophosphatase: FPG101_09425.
Cytidine => CMP. ATP + Cytidine <=> ADP + CMP (R00513, EC 2.7.1.48). Catalysed by uridine kinase: FPG101_10160.
CMP => Cytidine. CMP + H2O <=> Cytidine + Orthophosphate (R00511, EC 3.1.3.5). Catalysed by 5'-nucleotidase: FPG101_04705; 5'/3'-nucleotidase: FPG101_12315.
Cytidine => CMP. UTP + Cytidine <=> UDP + CMP (R00516). Catalysed by uridine kinase: FPG101_10160.
CMP <=> CDP. ATP + CMP <=> ADP + CDP (R00512, EC 2.7.4.25). Catalysed by CMP/dCMP kinase: FPG101_05360.
dCMP => dUMP. dCMP + H2O <=> dUMP + Ammonia (R01663, EC 3.5.4.12). Catalysed by dCMP deaminase: FPG101_02545.
dCMP => Deoxycytidine. dCMP + H2O <=> Deoxycytidine + Orthophosphate (R01664, EC 3.1.3.5). Catalysed by 5'-nucleotidase: FPG101_04705; 5'/3'-nucleotidase: FPG101_12315.
Deoxycytidine => dCMP. ATP + Deoxycytidine <=> ADP + dCMP (R01666, EC 2.7.1.74). Catalysed by deoxyadenosine/deoxycytidine kinase: FPG101_01470.
dCMP <=> dCDP. ATP + dCMP <=> ADP + dCDP (R01665, EC 2.7.4.25). Catalysed by CMP/dCMP kinase: FPG101_05360.
2'-Deoxy-5-hydroxymethylcytidine-5'-diphosphate => 2'-Deoxy-5-hydroxymethylcytidine-5'-triphosphate. 2'-Deoxy-5-hydroxymethylcytidine-5'-diphosphate + ATP <=> 2'-Deoxy-5-hydroxymethylcytidine-5'-triphosphate + ADP (R00139, EC 2.7.4.6). Catalysed by nucleoside-diphosphate kinase: FPG101_09355.
Deoxycytidine => Deoxyuridine. Deoxycytidine + H2O <=> Deoxyuridine + Ammonia (R02485, EC 3.5.4.5). Catalysed by cytidine deaminase: FPG101_11515.
Cytidine => CMP. GTP + Cytidine <=> GDP + CMP (R00517, EC 2.7.1.48). Catalysed by uridine kinase: FPG101_10160.
Cytidine => CMP. dATP + Cytidine <=> dADP + CMP (R01548). Catalysed by uridine kinase: FPG101_10160.
Cytidine => Uridine. Cytidine + H2O <=> Uridine + Ammonia (R01878, EC 3.5.4.5). Catalysed by cytidine deaminase: FPG101_11515.
Cytidine => CMP. dGTP + Cytidine <=> dGDP + CMP (R02091). Catalysed by uridine kinase: FPG101_10160.
Cytidine => CMP. dCTP + Cytidine <=> dCDP + CMP (R02371). Catalysed by uridine kinase: FPG101_10160.
Cytidine => CMP. dUTP + Cytidine <=> dUDP + CMP (R02372). Catalysed by uridine kinase: FPG101_10160.
3'-UMP => Uridine. 3'-UMP + H2O <=> Uridine + Orthophosphate (R01877, EC 3.1.3.6). Catalysed by 5'/3'-nucleotidase: FPG101_12315.
3'-CMP => Cytidine. 3'-CMP + H2O <=> Cytidine + Orthophosphate (R02370, EC 3.1.3.6). Catalysed by 5'/3'-nucleotidase: FPG101_12315.

Modules complete in this genome
Pyrimidine ribonucleotide biosynthesis, UMP => UDP/UTP,CDP/CTP (M00052)
Deoxyribonucleotide biosynthesis, ADP/GDP/CDP/UDP => dATP/dGTP/dCTP/dUTP (M00053)
